Cardiolipin Biosynthesis CL(a-13:0/i-14:0/i-17:0/i-14:0)[rac] (PW525293)

Organism: Mus musculus
Category: Metabolic
Propagated by homology from PW398477

Summary
Cardiolipin (CL) is an important component of the inner mitochondrial membrane where it constitutes about 20% of the total lipid composition. It is essential for the optimal function of numerous enzymes that are involved in mitochondrial energy metabolism (Wikipedia). Cardiolipin biosynthesis occurs mainly in the mitochondria, but there also exists an alternative synthesis route for CDP-diacylglycerol that takes place in the endoplasmic reticulum. This second route may supplement this pathway. All membrane-localized enzymes are coloured dark green in the image. First, dihydroxyacetone phosphate (or glycerone phosphate) from glycolysis is used by the cytosolic enzyme glycerol-3-phosphate dehydrogenase [NAD(+)] to synthesize sn-glycerol 3-phosphate. Second, the mitochondrial outer membrane enzyme glycerol-3-phosphate acyltransferase esterifies an acyl-group to the sn-1 position of sn-glycerol 3-phosphate to form 1-acyl-sn-glycerol 3-phosphate (lysophosphatidic acid or LPA). Third, the enzyme 1-acyl-sn-glycerol-3-phosphate acyltransferase converts LPA into phosphatidic acid (PA or 1,2-diacyl-sn-glycerol 3-phosphate) by esterifying an acyl-group to the sn-2 position of the glycerol backbone. PA is then transferred to the inner mitochondrial membrane to continue cardiolipin synthesis. Fourth, magnesium-dependent phosphatidate cytidylyltransferase catalyzes the conversion of PA into CDP-diacylglycerol. Fifth, CDP-diacylglycerol--glycerol-3-phosphate 3-phosphatidyltransferase synthesizes phosphatidylglycerophosphate (PGP). Sixth, phosphatidylglycerophosphatase and protein-tyrosine phosphatase dephosphorylates PGP to form phosphatidylglycerol (PG). Last, cardiolipin synthase catalyzes the synthesis of cardiolipin by transferring a phosphatidyl group from a second CDP-diacylglycerol to PG. It requires a divalent metal cation cofactor.

Proteins
Glycerol-3-phosphate dehydrogenase [NAD(+)], cytoplasmic (Gpd1, P13707); Glycerol-3-phosphate dehydrogenase [NAD(+)], cytoplasmic (Gpd1, Q5DTS5); 1-Acyl-sn-glycerol-3-phosphate acyltransferase epsilon (Agpat5, Q9D1E8); 1-acyl-sn-glycerol-3-phosphate acyltransferase epsilon (Agpat5, Q8CGN6); Phosphatidate cytidylyltransferase 2 (Cds2, Q99L43); Phosphatidate cytidylyltransferase 2 (Cds2, Q6NSU1); CDP-diacylglycerol--glycerol-3-phosphate 3-phosphatidyltransferase, mitochondrial (Pgs1, Q8BHF7); CDP-diacylglycerol--glycerol-3-phosphate 3-phosphatidyltransferase, mitochondrial (Pgs1, Q8R4R7); Phosphatidylglycerophosphatase and protein-tyrosine phosphatase 1 (Ptpmt1, Q66GT5); Phosphatidylglycerophosphatase and protein-tyrosine phosphatase 1 (Ptpmt1, Q9D622); Glycerol-3-phosphate acyltransferase; Cardiolipin synthase

Genes in the diagram
Gpam, Crls1

Metabolites
Anteisotridecanoyl-CoA; CDP-DG(a-13:0/i-14:0); CDP-DG(i-17:0/i-14:0); Coenzyme A; Cytidine monophosphate; Cytidine triphosphate; Dihydroxyacetone phosphate; Glycerol 3-phosphate; Hydrogen Ion; Isotetradecanoyl-CoA; LysoPA(a-13:0/0:0); NAD; NADH; PA(a-13:0/i-14:0); PG(16:0/16:0); PGP(a-13:0/i-14:0); Phosphate; Pyrophosphate; Water

Reactions among these elements
1. Dihydroxyacetone phosphate + NADH => Glycerol 3-phosphate + NAD; enzyme: Glycerol-3-phosphate dehydrogenase [NAD(+)], cytoplasmic (Gpd1)
2. Anteisotridecanoyl-CoA + Glycerol 3-phosphate => Coenzyme A + LysoPA(a-13:0/0:0); enzyme: Glycerol-3-phosphate acyltransferase
3. LysoPA(a-13:0/0:0) + Isotetradecanoyl-CoA => PA(a-13:0/i-14:0) + Coenzyme A; enzyme: 1-Acyl-sn-glycerol-3-phosphate acyltransferase epsilon
4. Cytidine triphosphate + PA(a-13:0/i-14:0) => Pyrophosphate + CDP-DG(a-13:0/i-14:0); enzyme: Phosphatidate cytidylyltransferase 2
5. CDP-DG(a-13:0/i-14:0) + Glycerol 3-phosphate => PGP(a-13:0/i-14:0) + Cytidine monophosphate; enzyme: CDP-diacylglycerol--glycerol-3-phosphate 3-phosphatidyltransferase, mitochondrial